One subsystem of AGORA2 Streptococcus parauberis KCTC 11980BP, a genome-scale metabolic model of Streptococcus parauberis KCTC 11980BP, version 2.01: 17 reactions and 15 genes.

1. S-Adenosyl-L-methionine:zymosterol C-methyltransferase
   S-Adenosyl-L-methionine + zymosterol <-> S-Adenosyl-L-homocysteine + Fecosterol + H+  (cytosol)
   Genes: RJ29_RS05160 or WP_003105934.1

2. S-Adenosyl-L-methionine: Cycloartenol Methyltransferase
   S-Adenosyl-L-methionine + Cycloartenol <-> 24-Methylenecycloartanol + S-Adenosyl-L-homocysteine + H+  (cytosol)
   Genes: RJ29_RS05160 or WP_003105934.1

3. hydroxycinnamoyl-CoA:anthocyanidin 3,5-diglucoside 5-O-glucoside-6-O-hydroxycinnamoyltransferase
   Caffeoyl-CoA + Pelargonidin 3,5-di-beta-D-glucoside <-> CoA + H+ + Pelargonidin 3-glucoside 5-caffeoylglucoside  (cytosol)
   Genes: RJ29_RS03535

4. hydroxycinnamoyl-CoA:anthocyanidin 3,5-diglucoside 5-O-glucoside-6-O-hydroxycinnamoyltransferase
   Caffeoyl-CoA + Delphinidin 3,5-diglucoside <-> CoA + Delphinidin 3-glucoside 5-caffoyl-glucoside + H+  (cytosol)
   Genes: RJ29_RS03535

5. hydroxycinnamoyl-CoA:anthocyanidin 3,5-diglucoside 5-O-glucoside-6-O-hydroxycinnamoyltransferase
   4-coumaroyl-CoA(4-) + Pelargonidin 3,5-di-beta-D-glucoside <-> Pelargonidin 3-O-beta-D-glucoside 5-O-(6-coumaroyl-beta-D-glucoside) + CoA  (cytosol)
   Genes: RJ29_RS03535

6. hydroxycinnamoyl-CoA:anthocyanidin 3,5-diglucoside 5-O-glucoside-6-O-hydroxycinnamoyltransferase
   4-coumaroyl-CoA(4-) + Delphinidin 3,5-diglucoside <-> Delphinidin 3-O-beta-D-glucoside 5-O-(6-coumaroyl-beta-D-glucoside) + CoA  (cytosol)
   Genes: RJ29_RS03535

7. hydroxycinnamoyl-CoA:anthocyanidin 3,5-diglucoside 5-O-glucoside-6-O-hydroxycinnamoyltransferase
   Caffeoyl-CoA + Cyanin <-> Cyanidin 3-glucoside 5-caffeoylglucoside + CoA + H+  (cytosol)
   Genes: RJ29_RS03535

8. hydroxycinnamoyl-CoA:anthocyanidin 3,5-diglucoside 5-O-glucoside-6-O-hydroxycinnamoyltransferase
   4-coumaroyl-CoA(4-) + Cyanin <-> Cyanidin 3-O-beta-D-glucoside 5-O-(6-coumaroyl-beta-D-glucoside) + CoA  (cytosol)
   Genes: RJ29_RS03535

9. (R)-mandelate:NAD+ 2-oxidoreductase
   NAD+ + (R)-Mandelate <-> Benzoylformate + H+ + NADH  (cytosol)
   Genes: WP_003108427.1 or RJ29_RS02685

10. UDPglucose:cis-p-coumarate beta-D-glucosyltransferase
   cis-p-Coumarate + UDPglucose <-> 4-O-beta-D-Glucosyl-cis-p-coumarate + H+ + UDP  (cytosol)
   Genes: WP_037620089.1 or RJ29_RS07485

11. (R)-(+)-Citronellal:NAD+ Oxidoreductase
   H2O + NAD+ + (R)-(+)-Citronellal <-> Citronellate + 2 H+ + NADH  (cytosol)
   Genes: RJ29_RS02685 or WP_003108427.1

12. (S)-(-)-Citronellal:NAD+ Oxidoreductase
   H2O + NAD+ + (S)-3,7-Dimethyloct-6-enal <-> Citronellate + 2 H+ + NADH  (cytosol)
   Genes: WP_003108427.1 or RJ29_RS02685

13. thiomorpholine-3-carboxylate:NADP+ 5,6-oxidoreductase
   NADP+ + Thiomorpholine 3-carboxylate <-> 3,4-Dehydrothiomorpholine-3-carboxylate + H+ + NADPH  (cytosol)
   Genes: WP_003103666.1 or WP_003103016.1 or WP_003104239.1

14. thiomorpholine-3-carboxylate:NAD+ 5,6-oxidoreductase
   NAD+ + Thiomorpholine 3-carboxylate <-> 3,4-Dehydrothiomorpholine-3-carboxylate + H+ + NADH  (cytosol)
   Genes: WP_003104239.1 or WP_003103666.1 or WP_003103016.1

15. UDPglucose:gibberellin 2-O-beta-D-glucosyltransferase
   Gibberellin 3 + UDPglucose <-> Gibberellin 2-O-beta-D-glucoside + H+ + UDP  (cytosol)
   Genes: WP_004234331.1

16. violaxanthin-neoxanthin isomerase (epoxide-opening)
   Violaxanthin <-> Neoxanthin  (cytosol)
   Genes: RJ29_RS00900 or WP_003106087.1 or WP_003104178.1 or WP_004234552.1

17. violaxanthin-neoxanthin isomerase (epoxide-opening)
   9-cis-Neoxanthin <-> 9-cis-Violaxanthin  (cytosol)
   Genes: RJ29_RS00900 or WP_003106087.1 or WP_003104178.1 or WP_004234552.1

Genes: RJ29_RS05160, WP_003105934.1, RJ29_RS03535, WP_003108427.1, RJ29_RS02685, WP_037620089.1, RJ29_RS07485, WP_003103666.1, WP_003103016.1, WP_003104239.1, WP_004234331.1, RJ29_RS00900, WP_003106087.1, WP_003104178.1, WP_004234552.1

Subsystem: Flavonoid, isoflavonoid, and polyphenol metabolism